One subsystem of EMBL GEMs Merdibacter massiliensis Marseille P3254, a genome-scale metabolic model of Merdibacter massiliensis Marseille P3254: 13 reactions and 8 genes.
The model file names no subsystems; reactions are grouped by the subsystem or pathway that their identifiers have in BiGG, VMH, KEGG or MetaCyc, so a group may be only a fragment of its pathway.

1. Homoserine O trans acetylase, EC 2.3.1.31
   Acetyl-CoA + L-Homoserine ⇌ Coenzyme A + O Acetyl L homoserine  (cytosol)

2. O acetylhomoserine  thiol  lyase, EC 2.5.1.49
   Hydrogen sulfide + O Acetyl L homoserine → Acetate + H+ + L-Homocysteine  (cytosol)
   Genes: WP_075877108.1

3. Cystathionine beta synthase, EC 4.2.1.22
   L-Homocysteine + L-Serine → L-Cystathionine + H2O  (cytosol)

4. Cystathionine b-lyase, EC 4.4.1.8
   L-Cystathionine + H2O → L-Homocysteine + Ammonium + Pyruvate  (cytosol)
   Genes: WP_075878411.1

5. Homocysteine S-methyltransferase, EC 2.1.1.10
   S-Adenosyl-L-methionine + L-Homocysteine → S-Adenosyl-L-homocysteine + H+ + L-Methionine  (cytosol)

6. S-adenosylhomocysteine nucleosidase, EC 3.2.2.9
   S-Adenosyl-L-homocysteine + H2O → Adenine + S-Ribosyl-L-homocysteine  (cytosol)
   Genes: WP_008395978.1 or WP_075878135.1 or WP_083662814.1

7. S-ribosylhomocysteine cleavage enzyme, EC 4.4.1.21
   S-Ribosyl-L-homocysteine → 4,5-dihydroxy-2,3-pentanedione + L-Homocysteine  (cytosol)
   Genes: WP_075877013.1

8. 4,5-dihydroxy-2,3-pentanedione cyclization (spontaneous)
   4,5-dihydroxy-2,3-pentanedione → (2R,4S)-2-methyl-2,4-dihydroxydihydrofuran-3-one  (cytosol)
   Genes: none (spontaneous)

9. (2R,4S)-2-methyl-2,3,3,4-tetrahydroxytetrahydrofuran synthesis (spontaneous)
   H2O + (2R,4S)-2-methyl-2,4-dihydroxydihydrofuran-3-one → (2R,4S)-2-methyl-2,3,3,4-tetrahydroxytetrahydrofuran  (cytosol)
   Genes: none (spontaneous)

10. Cytosine 5 methyltransferase, EC 2.1.1.37
   S-Adenosyl-L-methionine + Cytosine ⇌ S-Adenosyl-L-homocysteine + H+ + 5-Methylcytosine  (cytosol)

11. Methionine adenosyltransferase, EC 2.5.1.6
   ATP + H2O + L-Methionine → S-Adenosyl-L-methionine + Phosphate + Diphosphate  (cytosol)
   Genes: WP_075877450.1

12. Homoserine O-succinyltransferase, EC 2.3.1.46
   L-Homoserine + Succinyl-CoA → Coenzyme A + O-Succinyl-L-homoserine  (cytosol)
   Genes: WP_083662675.1

13. O succinylhomoserine lyase  elimination   reversible, EC 4.2.99.9
   H2O + O-Succinyl-L-homoserine → 2-Oxobutanoate + H+ + Ammonium + Succinate  (cytosol)

Subsystem: Methionine Metabolism